Thiamine metabolism - Rhizobium etli bv. mimosae IE4771
KEGG pathway rei00730
Organism: Rhizobium etli bv. mimosae IE4771 (Prokaryotes > Bacteria > Alphaproteobacteria > Rhizobium)
Genes are placed on KEGG's reference pathway by orthology. The organism may not use every step.
Class: Metabolism > Metabolism of cofactors and vitamins

Thiamine salvage pathway, HMP/HET => TMP (module M00899, complete in this genome)
Step 1: 5-(2-Hydroxyethyl)-4-methylthiazole => 4-Methyl-5-(2-phosphooxyethyl)thiazole. ATP + 5-(2-Hydroxyethyl)-4-methylthiazole <=> ADP + 4-Methyl-5-(2-phosphooxyethyl)thiazole (R04448, EC 2.7.1.50). Catalysed by hydroxyethylthiazole kinase: thiM (IE4771_PC00273).
Step 2: New starting compound: 4-Amino-5-hydroxymethyl-2-methylpyrimidine => 4-Amino-2-methyl-5-(phosphooxymethyl)pyrimidine. ATP + 4-Amino-5-hydroxymethyl-2-methylpyrimidine <=> ADP + 4-Amino-2-methyl-5-(phosphooxymethyl)pyrimidine (R03471, EC 2.7.1.49). Catalysed by hydroxymethylpyrimidine/phosphomethylpyrimidine kinase: thiD (IE4771_PC00271).
Step 3: 4-Amino-2-methyl-5-(phosphooxymethyl)pyrimidine => 4-Amino-5-hydroxymethyl-2-methylpyrimidine diphosphate. ATP + 4-Amino-2-methyl-5-(phosphooxymethyl)pyrimidine <=> ADP + 4-Amino-5-hydroxymethyl-2-methylpyrimidine diphosphate (R04509, EC 2.7.4.7). Catalysed by hydroxymethylpyrimidine/phosphomethylpyrimidine kinase: thiD.
Step 4: 4-Amino-5-hydroxymethyl-2-methylpyrimidine diphosphate + 4-Methyl-5-(2-phosphooxyethyl)thiazole => Thiamin monophosphate. 4-Amino-5-hydroxymethyl-2-methylpyrimidine diphosphate + 4-Methyl-5-(2-phosphooxyethyl)thiazole <=> Diphosphate + Thiamin monophosphate (R03223, EC 2.5.1.3). Catalysed by thiamine-phosphate pyrophosphorylase: IE4771_CH03824, thiE-1 (IE4771_PC00272), thiE-2 (IE4771_PE00431).

Thiamine biosynthesis, prokaryotes, AIR (+ DXP/glycine) => TMP/TPP (module M00895, partly present)
Step 1: Sulfur-carrier protein => Adenylyl-[sulfur-carrier protein]. Reaction R07459. No gene is listed for this step.
Step 2: Adenylyl-[sulfur-carrier protein] => Thiocarboxy-[sulfur-carrier protein]. Reaction R07461. No gene is listed for this step.
Step 3: New starting compound: Glycine => Iminoglycine. Glycine + Oxygen <=> Iminoglycine + Hydrogen peroxide (R07463, EC 1.4.3.19). Catalysed by glycine oxidase: thiO-2 (IE4771_PE00434), thiO-1 (IE4771_PB00101), IE4771_CH03409.
Step 4: 1-Deoxy-D-xylulose 5-phosphate + Iminoglycine + Thiocarboxy-[sulfur-carrier protein] => 2-[(2R,5Z)-2-Carboxy-4-methylthiazol-5(2H)-ylidene]ethyl phosphate. 1-Deoxy-D-xylulose 5-phosphate + Iminoglycine + Thiocarboxy-[sulfur-carrier protein] <=> 2-[(2R,5Z)-2-Carboxy-4-methylthiazol-5(2H)-ylidene]ethyl phosphate + Sulfur-carrier protein + 2 H2O (R10247, EC 2.8.1.10). Catalysed by thiazole synthase: thiG (IE4771_PE00432).
Step 5: 2-[(2R,5Z)-2-Carboxy-4-methylthiazol-5(2H)-ylidene]ethyl phosphate => 2-(2-Carboxy-4-methylthiazol-5-yl)ethyl phosphate. Reaction R09977. No gene is listed for this step.
Step 6: New starting compound: Aminoimidazole ribotide => 4-Amino-2-methyl-5-(phosphooxymethyl)pyrimidine. Aminoimidazole ribotide + S-Adenosyl-L-methionine <=> 4-Amino-2-methyl-5-(phosphooxymethyl)pyrimidine + 5'-Deoxyadenosine + L-Methionine + Formate + CO (R03472, EC 4.1.99.17). Catalysed by phosphomethylpyrimidine synthase: thiC (IE4771_PE00435).
Step 7: 4-Amino-2-methyl-5-(phosphooxymethyl)pyrimidine => 4-Amino-5-hydroxymethyl-2-methylpyrimidine diphosphate. Reaction R04509 (thiD), as in step 3 of module M00899.
Step 8: 4-Amino-5-hydroxymethyl-2-methylpyrimidine diphosphate + 2-(2-Carboxy-4-methylthiazol-5-yl)ethyl phosphate => Thiamin monophosphate. 4-Amino-5-hydroxymethyl-2-methylpyrimidine diphosphate + 2-(2-Carboxy-4-methylthiazol-5-yl)ethyl phosphate <=> Thiamin monophosphate + Diphosphate + CO2 (R10712, EC 2.5.1.3). Catalysed by thiamine-phosphate pyrophosphorylase: IE4771_CH03824, thiE-1, thiE-2.
Step 9: Thiamin monophosphate => Thiamin diphosphate. Reaction R00617. No gene is listed for this step.

Further reactions
  Thiamine => Thiamin diphosphate. ATP + Thiamine <=> AMP + Thiamin diphosphate (R00619, EC 2.7.6.2). Catalysed by thiamine pyrophosphokinase: IE4771_CH04366.
  Thiamin diphosphate => Thiamin triphosphate. Thiamin diphosphate + ADP <=> Thiamin triphosphate + AMP (R11319, EC 2.7.4.3). Catalysed by adenylate kinase: adk-2 (IE4771_PA00067), adk-1 (IE4771_CH01761), IE4771_PB00022.
  Thiamine => 4-Amino-5-hydroxymethyl-2-methylpyrimidine + 5-(2-Hydroxyethyl)-4-methylthiazole. Thiamine + H2O <=> 4-Amino-5-hydroxymethyl-2-methylpyrimidine + 5-(2-Hydroxyethyl)-4-methylthiazole + H+ (R02133, EC 3.5.99.2). Catalysed by thiaminase (transcriptional activator TenA): IE4771_CH00271.
  4-Amino-5-aminomethyl-2-methylpyrimidine => 4-Amino-5-hydroxymethyl-2-methylpyrimidine. 4-Amino-5-aminomethyl-2-methylpyrimidine + H2O <=> 4-Amino-5-hydroxymethyl-2-methylpyrimidine + Ammonia (R09993, EC 3.5.99.2). Catalysed by thiaminase (transcriptional activator TenA): IE4771_CH00271.
  D-Glyceraldehyde 3-phosphate + Pyruvate => 1-Deoxy-D-xylulose 5-phosphate. Pyruvate + D-Glyceraldehyde 3-phosphate <=> 1-Deoxy-D-xylulose 5-phosphate + CO2 (R05636, EC 2.2.1.7). Catalysed by 1-deoxy-D-xylulose-5-phosphate synthase: dxs (IE4771_CH00955).
  [Enzyme]-cysteine + L-Cysteine => [Enzyme]-S-sulfanylcysteine. [Enzyme]-cysteine + L-Cysteine <=> [Enzyme]-S-sulfanylcysteine + L-Alanine (R07460, EC 2.8.1.7). Catalysed by cysteine desulfurase: IE4771_CH02394, nifS (IE4771_PB00187).

Modules complete in this genome
  Thiamine salvage pathway, HMP/HET => TMP (M00899)
